Selenocompound metabolism - Francisella sp. LA112445
KEGG pathway frl00450
Organism: Francisella sp. LA112445 (Prokaryotes > Bacteria > other Gammaproteobacteria > Francisella)
Projected from a reference pathway through KEGG orthologs, so not all of it need apply to this organism.
Class: Metabolism > Metabolism of other amino acids

Reactions:
- L-Selenocysteine => L-Alanine + Hydrogen selenide. L-Selenocysteine + Reduced acceptor <=> Hydrogen selenide + L-Alanine + Acceptor (R03599, EC 4.4.1.16). Catalysed by cysteine desulfurase / selenocysteine lyase: sufS (FIP56_04090).
- Se-Methyl-L-selenocysteine => Methaneselenol. Se-Methyl-L-selenocysteine + H2O <=> Pyruvate + Ammonia + Methaneselenol (R09366, EC 4.4.1.1). Catalysed by cystathionine gamma-lyase: FIP56_00600.
- L-Selenomethionine => Methaneselenol. L-Selenomethionine + H2O <=> Methaneselenol + Ammonia + 2-Oxobutanoate (R04770, EC 4.4.1.1). Catalysed by cystathionine gamma-lyase: FIP56_00600.
- L-Selenomethionine => Selenomethionyl-tRNA(Met). ATP + L-Selenomethionine + tRNA(Met) <=> AMP + Diphosphate + Selenomethionyl-tRNA(Met) (R04773, EC 6.1.1.10). Catalysed by methionyl-tRNA synthetase: metG (FIP56_02390).
- Selenite => Hydrogen selenide. Hydrogen selenide + 3 NADP+ + 3 H2O <=> Selenite + 3 NADPH + 5 H+ (R03596, EC 1.8.1.9). Catalysed by thioredoxin reductase (NADPH): trxB (FIP56_03295).
- Methylselenic acid => Methaneselenol. 2 NADPH + 2 H+ + Methylselenic acid <=> 2 NADP+ + 2 H2O + Methaneselenol (R09372, EC 1.8.1.9). Catalysed by thioredoxin reductase (NADPH): trxB.
